De Novo Triacylglycerol Biosynthesis TG(i-22:0/i-16:0/12:0) (SMP0042218, PW043122)

Organism: Homo sapiens
Category: Metabolic

Description:
A triglyceride (TG, triacylglycerol, TAG, or triacylglyceride) is an ester derived from glycerol and three fatty acids. Triglycerides are the main constituents of body fat in humans and other animals, as well as vegetable fat. They are also present in the blood to enable the bidirectional transference of adipose fat and blood glucose from the liver, and are a major component of human skin oils. (Wikipedia) De novo biosynthesis of triglycerides is also known as the phosphatidic acid pathway, and it is mainly associated with the liver and adipose tissue. All membrane-localized enzymes are coloured dark green in the image. First, dihydroxyacetone phosphate (or glycerone phosphate) from glycolysis is used by the cytosolic enzyme glycerol-3-phosphate dehydrogenase [NAD(+)] to synthesize sn-glycerol 3-phosphate. Second, the mitochondrial outer membrane enzyme glycerol-3-phosphate acyltransferase esterifies an acyl-group to the sn-1 position of sn-glycerol 3-phosphate to form 1-acyl-sn-glycerol 3-phosphate (lysophosphatidic acid or LPA). The next three steps are localized to the endoplasmic reticulum membrane. The enzyme 1-acyl-sn-glycerol-3-phosphate acyltransferase converts LPA into phosphatidic acid (1,2-diacyl-sn-glycerol 3-phosphate) by esterifying an acyl-group to the sn-2 position of the glycerol backbone. Next, magnesium-dependent phosphatidate phosphatase catalyzes the conversion of phosphatidic acid into diacylglycerol. Last, the enzyme diacylglycerol O-acyltransferase synthesizes triacylglycerol from diacylglycerol and a fatty acyl-CoA.

Reactions and transport:
1. NADH + Dihydroxyacetone phosphate + Hydrogen Ion => NAD + Glycerol 3-phosphate; enzyme: Glycerol-3-phosphate dehydrogenase [NAD(+)], cytoplasmic (GPD1)
2. Isodocosanoyl-CoA + Glycerol 3-phosphate => Coenzyme A + LPA(i-22:0/0:0); enzyme: Glycerol-3-phosphate acyltransferase 1, mitochondrial (GPAM)
3. Isohexadecanoyl-CoA + LPA(i-22:0/0:0) => Coenzyme A + PA(i-22:0/i-16:0); enzyme: 1-acyl-sn-glycerol-3-phosphate acyltransferase alpha (AGPAT1)
4. PA(i-22:0/i-16:0) + Water => Phosphate + DG(i-22:0/i-16:0/0:0); enzyme: Phosphatidate phosphatase LPIN1 (LPIN1)
5. Lauroyl-CoA + DG(i-22:0/i-16:0/0:0) => Coenzyme A + TG(i-22:0/i-16:0/12:0); enzyme: Diacylglycerol O-acyltransferase 1 (DGAT1)

Linked pathways:
Glycolysis via Dihydroxyacetone phosphate

Proteins:
Glycerol-3-phosphate acyltransferase 1, mitochondrial (GPAM, Q9HCL2); Glycerol-3-phosphate dehydrogenase [NAD(+)], cytoplasmic (GPD1, P21695); 1-acyl-sn-glycerol-3-phosphate acyltransferase alpha (AGPAT1, Q99943); Diacylglycerol O-acyltransferase 1 (DGAT1, O75907); Phosphatidate phosphatase LPIN1 (LPIN1, Q14693)

Metabolites:
Coenzyme A; DG(i-22:0/i-16:0/0:0); Dihydroxyacetone phosphate; Glycerol 3-phosphate; Hydrogen Ion; Isodocosanoyl-CoA; Isohexadecanoyl-CoA; LPA(i-22:0/0:0); Lauroyl-CoA; NAD; NADH; PA(i-22:0/i-16:0); Phosphate; TG(i-22:0/i-16:0/12:0); Water

References:
PMID 18238778, PMID 21873652, PMID 16214399, PMID 8944226, PMID 24549054, PMID 7772607, PMID 14702039, PMID 17974005